One subsystem of Amborella_trichopoda_SEED_model (dengxiao01/model_contorl), a genome-scale metabolic model of Amborella trichopoda: 25 reactions and 31 genes.
The model file names no subsystems; reactions are grouped by the subsystem or pathway that their identifiers have in BiGG, VMH, KEGG or MetaCyc, so a group may be only a fragment of its pathway.

1. ATP L methionine S adenosyltransferase n0, EC 2.5.1.6
   H2O + ATP + L-Methionine => Phosphate + PPi + S-Adenosyl-L-methionine + H+  (nucleus_0)
   Genes: evm_27.model.AmTr_v1.0_scaffold00045.62 or evm_27.model.AmTr_v1.0_scaffold00057.54

2. acetyl CoA L serine O acetyltransferase, EC 2.3.1.30
   Acetyl-CoA + L-Serine => CoA + O-Acetyl-L-serine  (cytosol_0)
   Genes: evm_27.model.AmTr_v1.0_scaffold00239.4 or evm_27.model.AmTr_v1.0_scaffold00001.18 or evm_27.model.AmTr_v1.0_scaffold00028.14

3. O3 acetyl L serine hydrogen sulfide 2 amino 2 carboxyethyltransferase, EC 2.5.1.47, 2.5.1.65
   H2S + O-Acetyl-L-serine <=> Acetate + L-Cysteine  (cytosol_0)
   Genes: evm_27.model.AmTr_v1.0_scaffold00119.50 or evm_27.model.AmTr_v1.0_scaffold00009.157 or evm_27.model.AmTr_v1.0_scaffold00004.38 or evm_27.model.AmTr_v1.0_scaffold00066.168 or evm_27.model.AmTr_v1.0_scaffold00004.37

4. O-Acetyl-L-homoserine succinate-lyase (adding cysteine), EC 2.5.1.48
   L-Cysteine + O-Acetyl-L-homoserine <=> Acetate + H+ + Cystathionine  (cytosol_0)
   Genes: unknown gene

5. acetyl CoA L serine O acetyltransferase d0, EC 2.3.1.30
   Acetyl-CoA + L-Serine => CoA + O-Acetyl-L-serine  (stroma_0)
   Genes: evm_27.model.AmTr_v1.0_scaffold00239.4 or evm_27.model.AmTr_v1.0_scaffold00001.18 or evm_27.model.AmTr_v1.0_scaffold00028.14

6. O3 acetyl L serine hydrogen sulfide 2 amino 2 carboxyethyltransferase d0, EC 2.5.1.47, 2.5.1.65
   H2S + O-Acetyl-L-serine <=> Acetate + L-Cysteine  (stroma_0)
   Genes: evm_27.model.AmTr_v1.0_scaffold00119.50 or evm_27.model.AmTr_v1.0_scaffold00009.157 or evm_27.model.AmTr_v1.0_scaffold00004.38 or evm_27.model.AmTr_v1.0_scaffold00066.168 or evm_27.model.AmTr_v1.0_scaffold00004.37

7. acetyl CoA L serine O acetyltransferase m0, EC 2.3.1.30
   Acetyl-CoA + L-Serine => CoA + O-Acetyl-L-serine  (mitochondria_0)
   Genes: evm_27.model.AmTr_v1.0_scaffold00239.4 or evm_27.model.AmTr_v1.0_scaffold00001.18 or evm_27.model.AmTr_v1.0_scaffold00028.14

8. O3 acetyl L serine hydrogen sulfide 2 amino 2 carboxyethyltransferase m0, EC 2.5.1.47, 2.5.1.65
   H2S + O-Acetyl-L-serine <=> Acetate + L-Cysteine  (mitochondria_0)
   Genes: evm_27.model.AmTr_v1.0_scaffold00119.50 or evm_27.model.AmTr_v1.0_scaffold00009.157 or evm_27.model.AmTr_v1.0_scaffold00004.38 or evm_27.model.AmTr_v1.0_scaffold00066.168 or evm_27.model.AmTr_v1.0_scaffold00004.37

9. 5-Methyltetrahydrofolate:L-homocysteine S-methyltransferase, EC 2.1.1.13
   Homocysteine + 5-Methyltetrahydrofolate <=> L-Methionine + Tetrahydrofolate  (peroxisome_0)
   Genes: evm_27.model.AmTr_v1.0_scaffold00078.85 or evm_27.model.AmTr_v1.0_scaffold00004.99

10. 1 2 dihydroxy 5 methylthiopent 1 en 3 one oxygen oxidoreductase formate forming, EC 1.13.11.54
   O2 + 1,2-dihydroxy-3-keto-5-methylthiopentene => Formate + 2 H+ + 4-methylthio 2-oxobutyrate  (cytosol_0)
   Genes: evm_27.model.AmTr_v1.0_scaffold00002.594 or evm_27.model.AmTr_v1.0_scaffold00002.593

11. S-Methyl-5-thio-D-ribulose-1-phosphate hydro-lyase, EC 4.2.1.109
   methylthioribulose-1-phosphate => H2O + 2,3-diketo5-methylthio-1-phosphopentane  (stroma_0)
   Genes: evm_27.model.AmTr_v1.0_scaffold00068.116

12. 2 3 diketo 5 methylthiopentyl 1 phosphate keto enol isomerase d0, EC 3.1.3.77, 5.3.2.5
   2-Hydroxy-3-keto-5-methylthiopentenyl-1-phosphate => 2,3-diketo5-methylthio-1-phosphopentane  (stroma_0)
   Genes: evm_27.model.AmTr_v1.0_scaffold00068.116

13. 2 hydroxy 5 methylthio 3 oxopent 1 enyl phosphate phosphohydrolase d0, EC 3.1.3.77, 3.1.3.87
   H2O + 2-Hydroxy-3-keto-5-methylthiopentenyl-1-phosphate <=> Phosphate + 1,2-dihydroxy-3-keto-5-methylthiopentene  (stroma_0)
   Genes: evm_27.model.AmTr_v1.0_scaffold00068.116

14. L cystathionine L homocysteine lyase deaminating pyruvate forming d0, EC 4.4.1.8
   H2O + (2R)-2-azaniumyl-4-{[(2R)-2-azaniumyl-2-carboxylatoethyl]sulfanyl}butanoate => NH3 + Pyruvate + Homocysteine  (stroma_0)
   Genes: evm_27.model.AmTr_v1.0_scaffold00070.48

15. 5-Methyltetrahydrofolate:L-homocysteine S-methyltransferase, EC 2.1.1.13
   Homocysteine + 5-Methyltetrahydrofolate <=> L-Methionine + Tetrahydrofolate  (stroma_0)
   Genes: evm_27.model.AmTr_v1.0_scaffold00078.85 or evm_27.model.AmTr_v1.0_scaffold00004.99

16. ATP L methionine S adenosyltransferase, EC 2.5.1.6
   H2O + ATP + L-Methionine => Phosphate + PPi + S-Adenosyl-L-methionine + H+  (cytosol_0)
   Genes: evm_27.model.AmTr_v1.0_scaffold00045.62 or evm_27.model.AmTr_v1.0_scaffold00057.54

17. S adenosyl L methionine methylthioadenosine lyase 1 aminocyclopropane 1 carboxylate forming, EC 4.4.1.14
   S-Adenosyl-L-methionine <=> H+ + 5-Methylthioadenosine + 1-Aminocyclopropane-1-carboxylate  (cytosol_0)
   Genes: evm_27.model.AmTr_v1.0_scaffold00001.469 or evm_27.model.AmTr_v1.0_scaffold00044.196 or evm_27.model.AmTr_v1.0_scaffold00111.98 or evm_27.model.AmTr_v1.0_scaffold00036.179

18. Methylthioadenosine methylthioribohydrolase, EC 3.2.2.16, 3.2.2.9
   H2O + 5-Methylthioadenosine <=> Adenine + 5-Methylthio-D-ribose  (cytosol_0)
   Genes: evm_27.model.AmTr_v1.0_scaffold00361.1 or evm_27.model.AmTr_v1.0_scaffold00362.1

19. ATP:S5-methyl-5-thio-D-ribose 1-phosphotransferase, EC 2.7.1.100
   ATP + 5-Methylthio-D-ribose => ADP + H+ + methylthioribose-1-phosphate  (cytosol_0)
   Genes: evm_27.model.AmTr_v1.0_scaffold00015.50 or evm_27.model.AmTr_v1.0_scaffold00015.42 or evm_27.model.AmTr_v1.0_scaffold00015.51 or evm_27.model.AmTr_v1.0_scaffold00015.43

20. 5-Methylthio-5-deoxy-D-ribose-1-phosphate ketol-isomerase, EC 5.3.1.23
   methylthioribose-1-phosphate <=> methylthioribulose-1-phosphate  (cytosol_0)
   Genes: evm_27.model.AmTr_v1.0_scaffold00147.57

21. S-Methyl-5-thio-D-ribulose-1-phosphate hydro-lyase, EC 4.2.1.109
   methylthioribulose-1-phosphate => H2O + 2,3-diketo5-methylthio-1-phosphopentane  (cytosol_0)
   Genes: evm_27.model.AmTr_v1.0_scaffold00068.116

22. S-Adenosyl-L-methionine:L-homocysteine S-methyltransferase, EC 2.1.1.10
   S-Adenosyl-L-methionine + Homocysteine => S-Adenosyl-homocysteine + L-Methionine + H+  (cytosol_0)
   Genes: evm_27.model.AmTr_v1.0_scaffold00002.644 or evm_27.model.AmTr_v1.0_scaffold00156.44

23. S-Adenosyl-L-homocysteine hydrolase, EC 3.3.1.1
   H2O + S-Adenosyl-homocysteine <=> Homocysteine + Adenosine  (cytosol_0)
   Genes: evm_27.model.AmTr_v1.0_scaffold00013.277

24. 5-Methyltetrahydrofolate:L-homocysteine S-methyltransferase, EC 2.1.1.13
   Homocysteine + 5-Methyltetrahydrofolate <=> L-Methionine + Tetrahydrofolate  (cytosol_0)
   Genes: evm_27.model.AmTr_v1.0_scaffold00078.85 or evm_27.model.AmTr_v1.0_scaffold00004.99

25. L methionine methanethiol lyase deaminating2 oxobutanoate forming, EC 4.4.1.11
   H2O + L-Methionine => NH3 + 2-Oxobutyrate + MTTL  (cytosol_0)
   Genes: evm_27.model.AmTr_v1.0_scaffold00004.82

Subsystem: Cysteine and methionine metabolism